Reactions with no subsystem in Corynebacterium glutamicum ATCC 13032 (part 2 of 4)
Subsystem of cglutamicum_growth_product_cost (HamedRst/GEM-engine), a genome-scale metabolic model of Corynebacterium glutamicum ATCC 13032. It holds 667 reactions and 241 genes.

reaction | equation | compartment | EC | gene rule | PMID
APRAUR: 5-amino-6-(5-phosphoribosylamino)uracil reductase | H+ + 5-Amino-6-(5'-phosphoribosylamino)uracil + NADPH => 5-Amino-6-(5'-phosphoribitylamino)uracil + NADP+ | cytosol | 1.1.1.193 | lcl_NC_006958_1_prot_WP_011014736_1_1795 | -
PMDPHT: Pyrimidine phosphatase | H2O + 5-Amino-6-(5'-phosphoribitylamino)uracil => 4-(1-D-Ribitylamino)-5-aminouracil + Phosphate | cytosol | 3.1.3.104, 3.1.3.- | - | -
ARABDI: L-fucose isomerase | D Arabinose <=> D-Ribulose | cytosol | 5.3.1.3 | - | -
RBTDG: Ribitol dehydrogenase | Ribitol + NAD+ <=> NADH + D-Ribulose + H+ | cytosol | 1.1.1.56 | - | -
ARBt3ipp: L-arabinose transport via proton antiport (periplasm) | H+ [periplasm] + L-Arabinose [cytosol] => L-Arabinose [periplasm] + H+ [cytosol] | several | - | lcl_NC_006958_1_prot_WP_003854698_1_647 | -
ARBtex: L-arabinose transport via diffusion (extracellular to periplasm) | L-Arabinose [extracellular space] <=> L-Arabinose [periplasm] | several | - | - | -
ARGabc: L-arginine transport via ABC system | L-Arginine [extracellular space] + ATP [cytosol] + H2O [cytosol] => Phosphate [cytosol] + ADP [cytosol] + H+ [cytosol] + L-Arginine [cytosol] | several | 3.6.3.21 | lcl_NC_006958_1_prot_WP_003857536_1_1910 or lcl_NC_006958_1_prot_WP_003858826_1_1288 or (lcl_NC_006958_1_prot_WP_003858826_1_1288 and lcl_NC_006958_1_prot_WP_011265847_1_1852) | -
ASO3tex: Arsenite transport via diffusion (extracellular to periplasm) | Arsenite [extracellular space] <=> Arsenite [periplasm] | several | - | - | -
ASO4tex: Arsenate transporter (extracellular to periplasm) | Arsenate [extracellular space] <=> Arsenate [periplasm] | several | - | - | -
ASO4rt2rpp: Arsenate reversible transport via symport (periplasm) | H+ [periplasm] + Arsenate [periplasm] <=> H+ [cytosol] + Arsenate [cytosol] | several | - | - | -
ASO4t4pp: Arsenate transporter via sodium antiport (periplasm) | Sodium [periplasm] + Arsenate [cytosol] => Sodium [cytosol] + Arsenate [periplasm] | several | - | lcl_NC_006958_1_prot_WP_011265757_1_1470 | -
ASR2: Arsenate reductase (thioredoxin) | Reduced thioredoxin + Arsenate => Oxidized thioredoxin + Arsenite + H2O | cytosol | 1.20.4.-, 1.20.4.4, 1.20.4.1 | lcl_NC_006958_1_prot_WP_011014416_1_1472 | -
ASO3t4pp: Arsenite transporter via sodium antiport (periplasm) | Sodium [periplasm] + Arsenite [cytosol] => Sodium [cytosol] + Arsenite [periplasm] | several | - | lcl_NC_006958_1_prot_WP_011265757_1_1470 | -
ASPabc: L-aspartate transport via ABC system | L-Aspartate [extracellular space] + ATP [cytosol] + H2O [cytosol] => Phosphate [cytosol] + H+ [cytosol] + ADP [cytosol] + L-Aspartate [cytosol] | several | 3.6.3.21 | lcl_NC_006958_1_prot_WP_011014778_1_1849 and lcl_NC_006958_1_prot_WP_011265847_1_1852 | -
ASPt2r: L aspartate reversible transport via proton symport | L-Aspartate [extracellular space] + H+ [extracellular space] <=> L-Aspartate [cytosol] + H+ [cytosol] | several | - | lcl_NC_006958_1_prot_WP_011015206_1_2431 | -
ASPtex: L-aspartate transport via diffusion (extracellular to periplasm) | L-Aspartate [extracellular space] <=> L-Aspartate [periplasm] | several | - | - | -
ASPabcpp: L-aspartate transport via ABC system (periplasm) | ATP [cytosol] + H2O [cytosol] + L-Aspartate [periplasm] => H+ [cytosol] + L-Aspartate [cytosol] + ADP [cytosol] + Phosphate [cytosol] | several | 3.6.3.21 | lcl_NC_006958_1_prot_WP_011014778_1_1849 or lcl_NC_006958_1_prot_WP_011265847_1_1852 or (lcl_NC_006958_1_prot_WP_011014778_1_1849 and lcl_NC_006958_1_prot_WP_011265847_1_1852) | -
ASPt2pp: L-aspartate transport in via proton symport (periplasm) | H+ [periplasm] + L-Aspartate [periplasm] => H+ [cytosol] + L-Aspartate [cytosol] | several | - | lcl_NC_006958_1_prot_WP_011015206_1_2431 | -
ATPHs: ATP amine hydrolysis (spontaneous) | ATP + H2O + H+ => Ammonium + ITP | cytosol | 3.5.4.18, 3.5.4.17 | none (spontaneous) | -
BALAt2r: Beta Alanine transport in via proton symport | Beta-Alanine [extracellular space] + H+ [extracellular space] => Beta-Alanine [cytosol] + H+ [cytosol] | several | - | lcl_NC_006958_1_prot_WP_011014125_1_1074 | -
BALAtex: Beta-alanine transport via diffusion (extracellular to periplasm) | Beta-Alanine [extracellular space] <=> Beta-Alanine [periplasm] | several | - | - | -
BALAt2pp: Beta-alanine transport in via proton symport (periplasm) | Beta-Alanine [periplasm] + H+ [periplasm] => Beta-Alanine [cytosol] + H+ [cytosol] | several | - | lcl_NC_006958_1_prot_WP_080558826_1_458 | -
BG_CELLB: Beta glucosidase  cellobiose | H2O + Cellobiose => 2 D-Glucose | extracellular space | 3.2.1.21, 3.2.1.74 | lcl_NC_006958_1_prot_WP_011015429_1_2715 | -
BG_MADG: Beta glucosidase  methyl alpha D glucoside | H2O + Alpha Methyl D glucoside => D-Glucose + Methanol | extracellular space | 3.2.1.21 | lcl_NC_006958_1_prot_WP_011015429_1_2715 | -
BG_MBDG: Beta glucosidase | H2O + Beta Methylglucoside => D-Glucose + Methanol | extracellular space | 3.2.1.21 | lcl_NC_006958_1_prot_WP_011015429_1_2715 | -
BMNt | Bimane [cytosol] <=> Bimane [extracellular space] | several | - | - | -
BUTSO3tex: Butanesulfonate transport via diffusion (extracellular to periplasm) | Butanesulfonate [extracellular space] <=> Butanesulfonate [periplasm] | several | - | - | -
BUTt4pp: Butyrate transport via sodium symport (periplasm) | Sodium [periplasm] + Butyrate (n-C4:0) [periplasm] => Sodium [cytosol] + Butyrate (n-C4:0) [cytosol] | several | - | lcl_NC_006958_1_prot_WP_011013917_1_810 | -
BZtex: Benzoate transport via diffusion (extracellular to periplasm) | Benzoate [extracellular space] <=> Benzoate [periplasm] | several | - | - | -
BZt1pp: Benzoate transport in via proton symport (periplasm) | H+ [periplasm] + Benzoate [periplasm] => Benzoate [cytosol] + H+ [cytosol] | several | - | lcl_NC_006958_1_prot_WP_011014103_1_1043 | -
CDAPPA160190: CDP-Diacylglycerol pyrophostatase (C16:0, C19:0) | H2O + Cdp diacylglycerol (C16:0, C19:0) => 1,2-sn-glycerol 3-phosphate + 2 H+ + CMP | cytosol | - | - | -
CDAPPA190 | Cdp diacylglycerol (C19:0, C19:0) + H2O => 1,2-sn-glycerol 3-phosphate + 2 H+ + CMP | cytosol | - | - | -
CDGUNPD: 3,5-cyclic-nucleotide phosphodiesterase | H2O + Cyclic diguanosine monophosphate => H+ + 5-Phosphoguanylyl(3->5)guanosine | cytosol | - | lcl_NC_006958_1_prot_WP_011013452_1_182 or lcl_NC_006958_1_prot_WP_011013524_1_270 or lcl_NC_006958_1_prot_WP_011014067_1_1007 | -
LDGUNPD: Linear diguanylate phosphodiesterase | H2O + 5-Phosphoguanylyl(3->5)guanosine => 2 GMP + H+ | cytosol | - | - | -
CGLYtex: L-Cysteinylglycine transport via diffusion (extracellular to periplasm) | Cys-Gly [extracellular space] <=> Cys-Gly [periplasm] | several | - | - | -
CHLt2: Choline transport via proton symport | Choline [extracellular space] + H+ [extracellular space] <=> H+ [cytosol] + Choline [cytosol] | several | - | lcl_NC_006958_1_prot_WP_011015032_1_2195 | -
CHLtex: Choline transport via diffusion (extracellular to periplasm) | Choline [extracellular space] <=> Choline [periplasm] | several | - | - | -
CHLt2pp: Choline transport via proton symport (periplasm) | Choline [periplasm] + H+ [periplasm] => H+ [cytosol] + Choline [cytosol] | several | - | lcl_NC_006958_1_prot_WP_011015032_1_2195 | -
CHORS: Chorismate synthase | 5-O-(1-Carboxyvinyl)-3-phosphoshikimate => Phosphate + Chorismate | cytosol | 4.2.3.5 | lcl_NC_006958_1_prot_WP_011014488_1_1578 | -
CHORM: Chorismate mutase | Chorismate => Prephenate | cytosol | 5.4.99.5 | - | -
CITtex: Citrate transport via diffusion (extracellular to periplasm) | Citrate [extracellular space] <=> Citrate [periplasm] | several | - | - | -
CITt_kt: Citrate proton symport periplasm | Citrate [periplasm] + H+ [periplasm] => H+ [cytosol] + Citrate [cytosol] | several | - | lcl_NC_006958_1_prot_2936 or lcl_NC_006958_1_prot_WP_011265455_1_68 | -
ACONT: Aconitate hydratase | Citrate <=> Isocitrate | cytosol | 4.2.1.3 | lcl_NC_006958_1_prot_WP_003862306_1_1499 | -
ICITt_kt: Isocitrate transport in via proton symport | H+ [periplasm] + Isocitrate [periplasm] <=> H+ [cytosol] + Isocitrate [cytosol] | several | - | lcl_NC_006958_1_prot_2936 or lcl_NC_006958_1_prot_WP_011265455_1_68 | -
CLPNH120pp: Cardiolipin hydrolase (periplasm, n-C12:0) | H2O + Cardiolipin (tetradodecanoyl, n-C12:0) => Phosphatidylglycerol (didodecanoyl, n-C12:0) + 1,2-didodecanoyl-sn-glycerol 3-phosphate + H+ | periplasm | - | - | -
PAPA120pp: Phosphatidate phosphatase (periplasmic, n-C12:0) | H2O + 1,2-didodecanoyl-sn-glycerol 3-phosphate => 1,2-Diacyl-sn-glycerol (didodecanoyl, n-C12:0) + Phosphate | periplasm | - | - | -
12DGR120tipp: 1,2 diacylglycerol transport via flipping (periplasm to cytoplasm, n-C12:0) | 1,2-Diacyl-sn-glycerol (didodecanoyl, n-C12:0) [periplasm] => 1,2-Diacyl-sn-glycerol (didodecanoyl, n-C12:0) [cytosol] | several | - | - | -
DAGK120: Diacylglycerol kinase (n-C12:0) | ATP + 1,2-Diacyl-sn-glycerol (didodecanoyl, n-C12:0) => 1,2-didodecanoyl-sn-glycerol 3-phosphate + H+ + ADP | cytosol | - | lcl_NC_006958_1_prot_WP_011015227_1_2457 | -
CLPNH140pp: Cardiolipin hydrolase (periplasm, n-C14:0) | Cardiolipin (tetratetradecanoyl, n-C14:0) + H2O => Phosphatidylglycerol (ditetradecanoyl, n-C14:0) + 1,2-ditetradecanoyl-sn-glycerol 3-phosphate + H+ | periplasm | - | - | -
PAPA140pp: Phosphatidate phosphatase (periplasmic, n-C14:0) | 1,2-ditetradecanoyl-sn-glycerol 3-phosphate + H2O => 1,2-Diacyl-sn-glycerol (ditetradecanoyl, n-C14:0) + Phosphate | periplasm | - | - | -
12DGR140tipp: 1,2 diacylglycerol transport via flipping (periplasm to cytoplasm, n-C14:0) | 1,2-Diacyl-sn-glycerol (ditetradecanoyl, n-C14:0) [periplasm] => 1,2-Diacyl-sn-glycerol (ditetradecanoyl, n-C14:0) [cytosol] | several | - | - | -
DAGK140: Diacylglycerol kinase (n-C14:0) | ATP + 1,2-Diacyl-sn-glycerol (ditetradecanoyl, n-C14:0) => H+ + ADP + 1,2-ditetradecanoyl-sn-glycerol 3-phosphate | cytosol | - | lcl_NC_006958_1_prot_WP_011015227_1_2457 | -
PA140abcpp: Phosphatidate transport via ABC system (n-C14:0, periplasm) | H2O [cytosol] + ATP [cytosol] + 1,2-ditetradecanoyl-sn-glycerol 3-phosphate [cytosol] => 1,2-ditetradecanoyl-sn-glycerol 3-phosphate [periplasm] + H+ [cytosol] + ADP [cytosol] + Phosphate [cytosol] | several | - | lcl_NC_006958_1_prot_WP_011014011_1_937 or lcl_NC_006958_1_prot_WP_011014362_1_1393 or lcl_NC_006958_1_prot_WP_011015020_1_2182 | -
CLPNH160pp: Cardiolipin hydrolase (periplasm, n-C16:0) | H2O + Cardiolipin (tetrahexadecanoyl, n-C16:0) => H+ + Phosphatidylglycerol (dihexadecanoyl, n-C16:0) + 1,2-dihexadecanoyl-sn-glycerol 3-phosphate | periplasm | - | - | -
PLIPA2A160pp: Phospholipase A2 (phosphatidate, n-C16:0) (periplasm) | H2O + 1,2-dihexadecanoyl-sn-glycerol 3-phosphate => H+ + Hexadecanoate (n-C16:0) + 1-hexadecanoyl-sn-glycerol 3-phosphate | periplasm | 3.1.1.4 | - | -
LPLIPAL1A160pp: Lysophospholipase L1 (2-acylglycerophosphotidate, n-C16:0) (periplasm) | H2O + 1-hexadecanoyl-sn-glycerol 3-phosphate => Glycerol 3-phosphate + H+ + Hexadecanoate (n-C16:0) | periplasm | 3.1.1.5 | - | -
CLPNH161pp: Cardiolipin hydrolase (periplasm, n-C16:1) | H2O + Cardiolipin (tetrahexadec-9-enoyl, n-C16:1) => Phosphatidylglycerol (dihexadec-9-enoyl, n-C16:1) + 1,2-dihexadec-9-enoyl-sn-glycerol 3-phosphate + H+ | periplasm | - | - | -
PAPA161pp: Phosphatidate phosphatase (periplasmic, n-C16:1) | H2O + 1,2-dihexadec-9-enoyl-sn-glycerol 3-phosphate => 1,2-Diacyl-sn-glycerol (dihexadec-9-enoyl, n-C16:1) + Phosphate | periplasm | - | - | -
12DGR161tipp: 1,2 diacylglycerol transport via flipping (periplasm to cytoplasm, n-C16:1) | 1,2-Diacyl-sn-glycerol (dihexadec-9-enoyl, n-C16:1) [periplasm] => 1,2-Diacyl-sn-glycerol (dihexadec-9-enoyl, n-C16:1) [cytosol] | several | - | - | -
DAGK161: Diacylglycerol kinase (n-C16:1) | ATP + 1,2-Diacyl-sn-glycerol (dihexadec-9-enoyl, n-C16:1) => ADP + 1,2-dihexadec-9-enoyl-sn-glycerol 3-phosphate + H+ | cytosol | - | lcl_NC_006958_1_prot_WP_011015227_1_2457 | -
PA161abcpp: Phosphatidate transport via ABC system (n-C16:1, periplasm) | ATP [cytosol] + H2O [cytosol] + 1,2-dihexadec-9-enoyl-sn-glycerol 3-phosphate [cytosol] => 1,2-dihexadec-9-enoyl-sn-glycerol 3-phosphate [periplasm] + Phosphate [cytosol] + H+ [cytosol] + ADP [cytosol] | several | - | lcl_NC_006958_1_prot_WP_011014011_1_937 or lcl_NC_006958_1_prot_WP_011014362_1_1393 or lcl_NC_006958_1_prot_WP_011015020_1_2182 | -
CLPNH180pp: Cardiolipin hydrolase (periplasm, n-C18:0) | H2O + Cardiolipin (tetraoctadecanoyl, n-C18:0) => 1,2-dioctadecanoyl-sn-glycerol 3-phosphate + Phosphatidylglycerol (dioctadecanoyl, n-C18:0) + H+ | periplasm | - | - | -
PAPA180pp: Phosphatidate phosphatase (periplasmic, n-C18:0) | H2O + 1,2-dioctadecanoyl-sn-glycerol 3-phosphate => 1,2-Diacyl-sn-glycerol (dioctadecanoyl, n-C18:0) + Phosphate | periplasm | - | - | -
12DGR180tipp: 1,2 diacylglycerol transport via flipping (periplasm to cytoplasm, n-C18:0) | 1,2-Diacyl-sn-glycerol (dioctadecanoyl, n-C18:0) [periplasm] => 1,2-Diacyl-sn-glycerol (dioctadecanoyl, n-C18:0) [cytosol] | several | - | - | -
DAGK180: Diacylglycerol kinase (n-C18:0) | 1,2-Diacyl-sn-glycerol (dioctadecanoyl, n-C18:0) + ATP => H+ + 1,2-dioctadecanoyl-sn-glycerol 3-phosphate + ADP | cytosol | - | lcl_NC_006958_1_prot_WP_011015227_1_2457 | -
PA180abcpp: Phosphatidate transport via ABC system (n-C18:0, periplasm) | ATP [cytosol] + 1,2-dioctadecanoyl-sn-glycerol 3-phosphate [cytosol] + H2O [cytosol] => 1,2-dioctadecanoyl-sn-glycerol 3-phosphate [periplasm] + Phosphate [cytosol] + H+ [cytosol] + ADP [cytosol] | several | - | lcl_NC_006958_1_prot_WP_011014011_1_937 or lcl_NC_006958_1_prot_WP_011014362_1_1393 or lcl_NC_006958_1_prot_WP_011015020_1_2182 | -
CLPNH181pp: Cardiolipin hydrolase (periplasm, n-C18:1) | H2O + Cardiolipin (tetraoctadec-11-enoyl, n-C18:1) => H+ + Phosphatidylglycerol (dioctadec-11-enoyl, n-C18:1) + 1,2-dioctadec-11-enoyl-sn-glycerol 3-phosphate | periplasm | - | - | -
CLtex: Chloride (Cl-1) transport via diffusion (extracellular to periplasm) | Chloride [extracellular space] <=> Chloride [periplasm] | several | - | - | -
CLt3_2pp: Chloride transport out via proton antiport (2:1) (periplasm) | H+ [cytosol] + 2 Chloride [periplasm] => H+ [periplasm] + 2 Chloride [cytosol] | several | - | lcl_NC_006958_1_prot_WP_011013359_1_64 | -
CO2t: CO2 transporter via diffusion | CO2 [extracellular space] <=> CO2 [cytosol] | several | - | none (spontaneous) | -
CPPPGO: Coproporphyrinogen oxidase (O2 required) | Coproporphyrinogen III + 2 H+ + O2 => Protoporphyrinogen IX + 2 CO2 + 2 H2O | cytosol | 1.3.3.3 | lcl_NC_006958_1_prot_WP_011015017_1_2176 | -
CRNDt2rpp: D-carnitine outward transport (H+ antiport) | D-Carnitine [periplasm] + H+ [periplasm] <=> D-Carnitine [cytosol] + H+ [cytosol] | several | - | lcl_NC_006958_1_prot_WP_011015605_1_2929 | -
CRNtex: L-carnitine transport via diffusion (extracellular to periplasm) | L-Carnitine [extracellular space] <=> L-Carnitine [periplasm] | several | - | - | -
CRNt2rpp: L-carnitine outward transport (H+ antiport) | H+ [periplasm] + L-Carnitine [periplasm] <=> L-Carnitine [cytosol] + H+ [cytosol] | several | - | lcl_NC_006958_1_prot_WP_011015605_1_2929 | -
CRNt7pp: Carnitine/butyrobetaine antiporter (periplasm) | L-Carnitine [periplasm] + Gamma-butyrobetaine [cytosol] => Gamma-butyrobetaine [periplasm] + L-Carnitine [cytosol] | several | - | - | -
GBBTNtex: Gamma-butyrobetaine transport via diffusion (extracellular to periplasm) | Gamma-butyrobetaine [extracellular space] <=> Gamma-butyrobetaine [periplasm] | several | - | - | -
CRO4t3pp: Chromate transport out via proton antiport (cytoplasm to periplasm) | Chromate [cytosol] + H+ [periplasm] => Chromate [periplasm] + H+ [cytosol] | several | - | lcl_NC_006958_1_prot_WP_011015130_1_2326 | -
CTBTabcpp: Crotonobetaine transport via ABC system (periplasm) | ATP [cytosol] + H2O [cytosol] + Crotonobetaine [periplasm] => Crotonobetaine [cytosol] + Phosphate [cytosol] + H+ [cytosol] + ADP [cytosol] | several | - | - | -
CTBTt2rpp: Cronobetaine outward transport (H+ antiport) | H+ [periplasm] + Crotonobetaine [periplasm] <=> Crotonobetaine [cytosol] + H+ [cytosol] | several | - | lcl_NC_006958_1_prot_WP_011015605_1_2929 | -
CUtex: Copper (Cu+1) transport via diffusion (extracellular to periplasm) | Cu+ [extracellular space] <=> Cu+ [periplasm] | several | - | - | -
CU1Opp: Cuprous Oxidase (Cu+1) | 4 Cu+ + 4 H+ + O2 => 2 H2O + 4 Cu2+ | periplasm | 1.16.3.- | lcl_NC_006958_1_prot_WP_011013995_1_919 | -
CU2tpp: Copper transport in via permease (no H+) | Cu2+ [periplasm] => Cu2+ [cytosol] | several | - | lcl_NC_006958_1_prot_WP_011014363_1_1394 | -
CU2abcpp: Copper (Cu+2) ABC transporter (periplasm) | ATP [cytosol] + Cu2+ [cytosol] + H2O [cytosol] => Phosphate [cytosol] + ADP [cytosol] + H+ [cytosol] + Cu2+ [periplasm] | several | 3.6.3.4, 3.6.3.- | lcl_NC_006958_1_prot_WP_011015537_1_2842 | -
CUabcpp: Copper transport via ABC system (periplasm) | ATP [cytosol] + Cu2+ [periplasm] + H2O [cytosol] => Phosphate [cytosol] + Cu2+ [cytosol] + H+ [cytosol] + ADP [cytosol] | several | 3.6.3.4 | lcl_NC_006958_1_prot_WP_011013330_1_29 and lcl_NC_006958_1_prot_WP_011015133_1_2331 | -
Cut1: Copper export via ATPase | ATP [cytosol] + Cu2+ [cytosol] + H2O [cytosol] => ADP [cytosol] + Cu2+ [extracellular space] + H+ [cytosol] + Phosphate [cytosol] | several | 3.6.3.4, 3.6.3.- | lcl_NC_006958_1_prot_WP_003861284_1_1140 or lcl_NC_006958_1_prot_WP_011015526_1_2830 or lcl_NC_006958_1_prot_WP_011265547_1_377 | -
Cuabc: Copper transport via ABC system | ATP [cytosol] + H2O [cytosol] + Cu2+ [extracellular space] => Cu2+ [cytosol] + H+ [cytosol] + ADP [cytosol] + Phosphate [cytosol] | several | 3.6.3.4 | lcl_NC_006958_1_prot_WP_011265547_1_377 | -
CYTDt2: Cytidine transport in via proton symport | Cytidine [extracellular space] + H+ [extracellular space] => H+ [cytosol] + Cytidine [cytosol] | several | - | - | -
DACTt3: Diacetyl transport out via proton antiport | Diacetyl [cytosol] + H+ [extracellular space] => H+ [cytosol] + Diacetyl [extracellular space] | several | - | - | -
DARBt3ipp: D-arabinose transport via proton antiport (periplasm) | H+ [periplasm] + D Arabinose [cytosol] => H+ [cytosol] + D Arabinose [periplasm] | several | - | lcl_NC_006958_1_prot_WP_003854698_1_647 or lcl_NC_006958_1_prot_WP_011013448_1_178 | -
DARBtex: D-arabinose transport via diffusion (extracellular to periplasm) | D Arabinose [extracellular space] <=> D Arabinose [periplasm] | several | - | lcl_NC_006958_1_prot_WP_011013439_1_166 | -
DB4PS: 3,4-Dihydroxy-2-butanone-4-phosphate synthase | D-Ribulose 5-phosphate => H+ + Formate + 3,4-dihydroxy-2-butanone 4-phosphate | cytosol | 4.1.99.12 | - | -
FDH: Formate dehydrogenase | Formate + NAD+ => NADH + CO2 | cytosol | 1.2.1.2 | lcl_NC_006958_1_prot_WP_011013707_1_509 and lcl_NC_006958_1_prot_WP_011265574_1_511 | -
DCAtex: Decanoate transport via diffusion (extracellular to periplasm) | Decanoate (n-C10:0) [extracellular space] <=> Decanoate (n-C10:0) [periplasm] | several | - | - | -
FACOAL100t2pp: Fatty-acid-CoA ligase (decanoate transport via vectoral Co-A coupling) | ATP [cytosol] + H+ [periplasm] + Decanoate (n-C10:0) [periplasm] + CoA [cytosol] => AMP [cytosol] + Decanoyl-CoA (n-C10:0CoA) [cytosol] + H+ [cytosol] + Diphosphate [cytosol] | several | - | lcl_NC_006958_1_prot_WP_011013532_1_281 or lcl_NC_006958_1_prot_WP_011265702_1_1162 | -
FACOAE100: Fatty-acid-CoA thioesterase (decanoate) | H2O + Decanoyl-CoA (n-C10:0CoA) => Decanoate (n-C10:0) + H+ + CoA | cytosol | 3.1.2.2 | - | -
DCPDPS | 7 Isopentenyl diphosphate + Farnesyl diphosphate => 7 Diphosphate + (E,E,E,E,E,E,E,Z,Z) Decaprenyl diphosphate | cytosol | - | - | -
DDCAtexi: Fatty acid (dodecanoate) transport via facilitated irreversible diffusion (extracellular to periplasm) | Dodecanoate (n-C12:0) [extracellular space] => Dodecanoate (n-C12:0) [periplasm] | several | - | - | -
DDCAt2pp: Dodecanoate transport via proton symport | H+ [periplasm] + Dodecanoate (n-C12:0) [periplasm] => H+ [cytosol] + Dodecanoate (n-C12:0) [cytosol] | several | - | - | -
2AGPEAT120: 2-acyl-glycerophospho-ethanolamine acyltransferase (n-C12:0) | ATP + 2-Acyl-sn-glycero-3-phosphoethanolamine (n-C12:0) + Dodecanoate (n-C12:0) => AMP + Diphosphate + Phosphatidylethanolamine (didodecanoyl, n-C12:0) | cytosol | - | - | -
PE120abcpp: Phosphatidylethanolamine transport via ABC system (n-C12:0, periplasm) | ATP [cytosol] + Phosphatidylethanolamine (didodecanoyl, n-C12:0) [cytosol] + H2O [cytosol] => Phosphatidylethanolamine (didodecanoyl, n-C12:0) [periplasm] + Phosphate [cytosol] + H+ [cytosol] + ADP [cytosol] | several | - | lcl_NC_006958_1_prot_WP_011014011_1_937 or lcl_NC_006958_1_prot_WP_011014362_1_1393 or lcl_NC_006958_1_prot_WP_011015020_1_2182 | -
PLIPA1E120pp: Phospholipase A1 (phosphatidylethanolamine, n-C12:0) (periplasm) | Phosphatidylethanolamine (didodecanoyl, n-C12:0) + H2O => 2-Acyl-sn-glycero-3-phosphoethanolamine (n-C12:0) + H+ + Dodecanoate (n-C12:0) | periplasm | - | - | -
2AGPE120tipp: 2-Acyl-sn-glycero-3-phosphoethanolamine (n-C12:0) transporter via facilitated diffusion (periplasm) | 2-Acyl-sn-glycero-3-phosphoethanolamine (n-C12:0) [periplasm] => 2-Acyl-sn-glycero-3-phosphoethanolamine (n-C12:0) [cytosol] | several | - | - | -
FACOAL120t2pp: Fatty-acid-CoA ligase (dodecanoate transport via vectoral Co-A coupling) | ATP [cytosol] + H+ [periplasm] + Dodecanoate (n-C12:0) [periplasm] + CoA [cytosol] => Dodecanoyl-CoA (n-C12:0CoA) [cytosol] + AMP [cytosol] + H+ [cytosol] + Diphosphate [cytosol] | several | - | lcl_NC_006958_1_prot_WP_011013532_1_281 or lcl_NC_006958_1_prot_WP_011265702_1_1162 | -
FACOAE120: Fatty-acid-CoA thioesterase (dodecanoate) | Dodecanoyl-CoA (n-C12:0CoA) + H2O => CoA + Dodecanoate (n-C12:0) + H+ | cytosol | 3.1.2.2 | - | -
DDGLCNt2r: 2-dehydro-3-deoxy-D-gluconate transport via proton symport, reversible | 2-Dehydro-3-deoxy-D-gluconate [extracellular space] + H+ [extracellular space] <=> H+ [cytosol] + 2-Dehydro-3-deoxy-D-gluconate [cytosol] | several | - | - | -
DGNSK: Deoxyguanosine kinase | ATP + Deoxyguanosine => H+ + ADP + DGMP | cytosol | 2.7.1.145, 2.7.1.113, 2.7.1.74 | - | -
DHFOR2 | 7,8-Dihydrofolate + NADP+ <=> Folate + NADPH + H+ | cytosol | - | CGL_RS04240 | -
DHNPA_1: Dihydroneopterin aldolase | Dihydroneopterin => 2 Amino 4 hydroxy 6 hydroxymethyl 7 8 dihydropteridine + Glycolaldehyde | cytosol | - | - | -
DHPDO: 3 4 dihydroxyphenylacetate 2 3 dioxygenase | 3-4-Dihydroxyphenylacetate + O2 => 2-Hydroxy-5-carboxymethylmuconate-Semialdehyde + H+ | cytosol | 1.13.11.15 | - | -
4C2HM6SADH | NAD+ + H2O + 2-Hydroxy-5-carboxymethylmuconate-Semialdehyde => 5-Carboxymethyl-2-hydroxymuconate + NADH + 2 H+ | cytosol | - | - | -
5CM2HMUDI | 5-Carboxymethyl-2-hydroxymuconate => 5-Carboxy-2-oxohept-3-enedioate | cytosol | - | - | -
DPPS: Decaprenyl synthase | 7 Isopentenyl diphosphate + Farnesyl diphosphate => All trans Decaprenyl diphosphate + 7 Diphosphate | cytosol | 2.5.1.91 | - | -
DRBK: Deoxyribokinase | Deoxyribose + ATP => H+ + ADP + 2-Deoxy-D-ribose 5-phosphate | cytosol | 2.7.1.15 | - | -
DRPA: Deoxyribose-phosphate aldolase | 2-Deoxy-D-ribose 5-phosphate => Glyceraldehyde 3-phosphate + Acetaldehyde | cytosol | 4.1.2.4 | lcl_NC_006958_1_prot_WP_011013617_1_374 | -
F6PA: Fructose 6-phosphate aldolase | D-Fructose 6-phosphate <=> Glyceraldehyde 3-phosphate + Dihydroxyacetone | cytosol | 4.1.2.- | - | -
TKT1: Transketolase | Alpha-D-Ribose 5-phosphate + D-Xylulose 5-phosphate <=> Glyceraldehyde 3-phosphate + Sedoheptulose 7-phosphate | cytosol | 2.2.1.1 | lcl_NC_006958_1_prot_WP_011014456_1_1529 | -
TKT2: Transketolase | D-Xylulose 5-phosphate + D-Erythrose 4-phosphate <=> Glyceraldehyde 3-phosphate + D-Fructose 6-phosphate | cytosol | 2.2.1.1 | lcl_NC_006958_1_prot_WP_011014456_1_1529 | -
F6PP: D-fructose 6-phosphate phosphatase | D-Fructose 6-phosphate + H2O => D-Fructose + Phosphate | cytosol | - | lcl_NC_006958_1_prot_WP_003858506_1_891 | -
HEX7: Hexokinase (D-fructose:ATP) | ATP + D-Fructose => D-Fructose 6-phosphate + H+ + ADP | cytosol | 2.7.1.1, 2.7.1.4 | - | -
XYLI2: Xylose isomerase | D-Glucose <=> D-Fructose | cytosol | 5.3.1.5 | - | -
DSERt2: D-serine transport via proton symport | D-Serine [extracellular space] + H+ [extracellular space] <=> H+ [cytosol] + D-Serine [cytosol] | several | - | lcl_NC_006958_1_prot_WP_080558826_1_458 | -
DSERDHr: D-serine dehydrogenase | D-Serine + NADP+ <=> 2-Aminomalonate semialdehyde + H+ + NADPH | cytosol | - | lcl_NC_006958_1_prot_WP_003856628_1_2094 | -
LSERDHr: L-serine dehydrogenase | L-Serine + NADP+ <=> 2-Aminomalonate semialdehyde + NADPH + H+ | cytosol | 1.1.1.276 | lcl_NC_006958_1_prot_WP_003856628_1_2094 | -
DSERtex: D-serine transport via diffusion (extracellular to periplasm) | D-Serine [extracellular space] <=> D-Serine [periplasm] | several | - | - | -
DSERt2pp: D-serine transport in via proton symport (periplasm) | D-Serine [periplasm] + H+ [periplasm] => D-Serine [cytosol] + H+ [cytosol] | several | - | lcl_NC_006958_1_prot_WP_080558826_1_458 | -
ETHAt: Ethanolamine transport via diffusion  extracellular | Ethanolamine [extracellular space] <=> Ethanolamine [cytosol] | several | - | - | -
ETHSO3tex: Ethanesulfonate transport via diffusion (extracellular to periplasm) | Ethanesulfonate [extracellular space] <=> Ethanesulfonate [periplasm] | several | - | - | -
FE3abc: Iron (III) transport via ABC system | ATP [cytosol] + H2O [cytosol] + Fe3+ [extracellular space] => Fe3+ [cytosol] + Phosphate [cytosol] + H+ [cytosol] + ADP [cytosol] | several | 3.6.3.30 | lcl_NC_006958_1_prot_WP_003856445_1_2004 or lcl_NC_006958_1_prot_WP_003859752_1_381 or lcl_NC_006958_1_prot_WP_011014216_1_1190 or lcl_NC_006958_1_prot_WP_011014490_1_1581 or lcl_NC_006958_1_prot_WP_011014540_1_1639 or (lcl_NC_006958_1_prot_WP_003856445_1_2004 and lcl_NC_006958_1_prot_WP_003859752_1_381) or (lcl_NC_006958_1_prot_WP_003856445_1_2004 and lcl_NC_006958_1_prot_WP_011014490_1_1581) or (lcl_NC_006958_1_prot_WP_003859752_1_381 and lcl_NC_006958_1_prot_WP_011014216_1_1190) or (lcl_NC_006958_1_prot_WP_011014216_1_1190 and lcl_NC_006958_1_prot_WP_011014490_1_1581) or (lcl_NC_006958_1_prot_WP_011014372_1_1410 and lcl_NC_006958_1_prot_WP_011014424_1_1484) | -
FE3t: Ferric iron uptake, plasma membrane | Fe3+ [extracellular space] => Fe3+ [cytosol] | several | - | lcl_NC_006958_1_prot_WP_003859878_1_1624 | -
FEDCabc: Iron  III  dicitrate transport via ABC system | Fe3+ [extracellular space] + ATP [cytosol] + H2O [cytosol] + 2 Citrate [extracellular space] => Fe3+ [cytosol] + Phosphate [cytosol] + 2 Citrate [cytosol] + H+ [cytosol] + ADP [cytosol] | several | - | lcl_NC_006958_1_prot_WP_011015128_1_2324 or (lcl_NC_006958_1_prot_WP_011013576_1_331 and lcl_NC_006958_1_prot_WP_011013803_1_644 and lcl_NC_006958_1_prot_WP_011013804_1_645) | -
FEENTERtonex: Fe-enterobactin transport via ton system (extracellular) | H+ [periplasm] + Fe-enterobactin [extracellular space] => Fe-enterobactin [periplasm] + H+ [cytosol] | several | - | - | -
FEENTERabcpp: Fe-enterobactin transport via ABC system (periplasm) | ATP [cytosol] + Fe-enterobactin [periplasm] + H2O [cytosol] => Fe-enterobactin [cytosol] + Phosphate [cytosol] + H+ [cytosol] + ADP [cytosol] | several | 3.6.3.34 | lcl_NC_006958_1_prot_WP_011013698_1_486 or (lcl_NC_006958_1_prot_WP_011013698_1_486 and lcl_NC_006958_1_prot_WP_011013699_1_487 and lcl_NC_006958_1_prot_WP_011013700_1_488) | -
ENTERES2: Enterochelin Esterase (Fe containing) | Fe-enterobactin + 3 H2O => Fe3+ + 3 H+ + 3 2,3-dihydroxybenzoylserine | cytosol | - | lcl_NC_006958_1_prot_WP_003860847_1_2351 | -
DHBSH: 2,3-dihydroxybenzoylserine hydrolase | 2,3-dihydroxybenzoylserine + H2O => L-Serine + 2,3-Dihydroxybenzoate | cytosol | - | - | -
DHBS: 2,3-dihydroxybenzoate adenylate synthase | ATP + H+ + 2,3-Dihydroxybenzoate => (2,3-Dihydroxybenzoyl)adenylate + Diphosphate | cytosol | 2.7.7.58 | - | -
ENTCS: Enterochelin synthase | 3 (2,3-Dihydroxybenzoyl)adenylate + 3 L-seryl-AMP => Enterochelin + 6 AMP + 9 H+ | cytosol | - | lcl_NC_006958_1_prot_WP_003857486_1_1878 | -
ENTERES: Enterochelin Esterase | Enterochelin + 3 H2O => 3 2,3-dihydroxybenzoylserine + 3 H+ | cytosol | 3.1.1.- | lcl_NC_006958_1_prot_WP_003860847_1_2351 | -
FEENTER2tpp: Enterochelin transport2 via ABC system periplasm | ATP [cytosol] + Enterochelin [cytosol] + H2O [cytosol] => ADP [cytosol] + Enterochelin [periplasm] + H+ [cytosol] + Phosphate [cytosol] | several | - | lcl_NC_006958_1_prot_WP_011014139_1_1097 | -
DHBSr: 2,3-dihydroxybenzoate adenylate synthase | ATP + 2,3-Dihydroxybenzoate + H+ => (2,3-Dihydroxybenzoyl)adenylate + Diphosphate | cytosol | 2.7.7.58 | - | -
PSSA140: Phosphatidylserine syntase (n-C14:0) | CDP-1,2-ditetradecanoylglycerol + L-Serine => Phosphatidylserine (ditetradecanoyl, n-C14:0) + H+ + CMP | cytosol | - | - | -
PSD140: Phosphatidylserine decarboxylase (n-C14:0) | H+ + Phosphatidylserine (ditetradecanoyl, n-C14:0) => CO2 + Phosphatidylethanolamine (ditetradecanoyl, n-C14:0) | cytosol | - | - | -
PE140abcpp: Phosphatidylethanolamine transport via ABC system (n-C14:0, periplasm) | ATP [cytosol] + H2O [cytosol] + Phosphatidylethanolamine (ditetradecanoyl, n-C14:0) [cytosol] => Phosphatidylethanolamine (ditetradecanoyl, n-C14:0) [periplasm] + H+ [cytosol] + ADP [cytosol] + Phosphate [cytosol] | several | - | lcl_NC_006958_1_prot_WP_011014011_1_937 or lcl_NC_006958_1_prot_WP_011014362_1_1393 or lcl_NC_006958_1_prot_WP_011015020_1_2182 | -
PLIPA2E140pp: Phospholipase A2 (phosphatidylethanolamine, n-C14:0) (periplasm) | H2O + Phosphatidylethanolamine (ditetradecanoyl, n-C14:0) => 1-Acyl-sn-glycero-3-phosphoethanolamine (n-C14:0) + H+ + Tetradecanoate (n-C14:0) | periplasm | - | - | -
LPLIPAL1E140pp: Lysophospholipase L1 (2-acylglycerophosphoethanolamine, n-C14:0) (periplasm) | H2O + 1-Acyl-sn-glycero-3-phosphoethanolamine (n-C14:0) => Sn-Glycero-3-phosphoethanolamine + H+ + Tetradecanoate (n-C14:0) | periplasm | - | - | -
FACOAL140t2pp: Fatty-acid-CoA ligase (tetradecanoate transport via vectoral Co-A coupling) | ATP [cytosol] + H+ [periplasm] + CoA [cytosol] + Tetradecanoate (n-C14:0) [periplasm] => Tetradecanoyl-CoA (n-C14:0CoA) [cytosol] + AMP [cytosol] + H+ [cytosol] + Diphosphate [cytosol] | several | - | lcl_NC_006958_1_prot_WP_011013532_1_281 or lcl_NC_006958_1_prot_WP_011265702_1_1162 | -
ACOAD6f: Acyl-CoA dehydrogenase (tetradecanoyl-CoA) | Tetradecanoyl-CoA (n-C14:0CoA) + FAD <=> FADH2 + Trans-Tetradec-2-enoyl-CoA | cytosol | 1.3.99.-, 1.3.99.3, 1.3.8.7, 1.3.8.9, 1.3.8.8, 1.3.3.6 | - | -
CTECOAI6: 3-cis-2-trans-enoyl-CoA isomerase | Tetradecenoyl-CoA (n-C14:1CoA) <=> Trans-Tetradec-2-enoyl-CoA | cytosol | 5.3.3.8 | - | -
FACOAE140: Fatty-acid-CoA thioesterase (tetradecanoate) | Tetradecanoyl-CoA (n-C14:0CoA) + H2O => H+ + Tetradecanoate (n-C14:0) + CoA | cytosol | 3.1.2.2 | lcl_NC_006958_1_prot_WP_011015231_1_2466 | -
SERASr: (L-seryl)adenylate synthase | ATP + H+ + L-Serine <=> L-seryl-AMP + Diphosphate | cytosol | - | lcl_NC_006958_1_prot_WP_011265993_1_2587 | -
SAL | L-Serine => Ammonium + Pyruvate | cytosol | - | - | -
FMNRx: FMN reductase | NADH + H+ + FMN => Reduced FMN + NAD+ | cytosol | 1.5.1.36, 1.5.1.39, 1.5.1.42, 1.5.1.41, 1.5.1.- | lcl_NC_006958_1_prot_WP_011014506_1_1598 or lcl_NC_006958_1_prot_WP_011015486_1_2783 or lcl_NC_006958_1_prot_WP_080558841_1_2909 | -
FMNRx2: FMN reductase | FMN + H+ + NADPH => Reduced FMN + NADP+ | cytosol | 1.5.1.39, 1.5.1.38, 1.5.1.- | lcl_NC_006958_1_prot_WP_011014506_1_1598 or lcl_NC_006958_1_prot_WP_011015486_1_2783 | -
FMNRy: FMN reductase  NADPH dependent | H+ + FMN + NADPH => Flavin mononucleotide reduced + NADP+ | cytosol | - | lcl_NC_006958_1_prot_WP_011015420_1_2706 | -
FRUtex: D-fructose transport via diffusion (extracellular to periplasm) | D-Fructose [extracellular space] <=> D-Fructose [periplasm] | several | - | - | -
G1PCTYT: Alpha-D-glucose cytidylyltransferase | D-Glucose 1-phosphate + H+ + CTP <=> CDP-glucose + Diphosphate | cytosol | 2.7.7.33 | - | -
CDPGLC46DH: CDP glucose 4 6 dehydratase | CDP-glucose => CDP-4-dehydro-6-deoxy-D-glucose + H2O | cytosol | 4.2.1.45 | - | -
CDP4D6DGLCRx: CDP 4 dehydro 6 deoxyglucose reductase | NADH + H+ + CDP-4-dehydro-6-deoxy-D-glucose => CDP-4-dehydro-3-6-dideoxy-D-glucose + NAD+ + H2O | cytosol | - | - | -
CDPABEQS: CDP abequose synthase | NADH + CDP-4-dehydro-3-6-dideoxy-D-glucose + H+ => NAD+ + CDP-abequose | cytosol | - | - | -
UDCPAT: Abequosyl transferase | Undecaprenyl diphosphate galactose-rhamnose-mannose + CDP-abequose => Undecaprenyl diphosphate galactose-rhamnose-mannose-abequose + H+ + CDP | cytosol | - | - | -
G1SAT: Glutamate-1-semialdehyde aminotransferase | L-Glutamate 1-semialdehyde <=> 5-Amino-4-oxopentanoate | cytosol | 5.4.3.8 | lcl_NC_006958_1_prot_WP_011013651_1_426 | -
G3PD: Glycerol-3-phosphate dehydrogenase (FAD) | FAD + Glycerol 3-phosphate => Dihydroxyacetone phosphate + FADH2 | cytosol | 1.1.99.5, 1.1.5.3 | lcl_NC_006958_1_prot_WP_011014508_1_1600 | -
G3PT: Glycerol-3-phosphatase | H2O + Glycerol 3-phosphate => Glycerol + Phosphate | cytosol | 3.1.3.2, 3.1.3.21 | lcl_NC_006958_1_prot_WP_003858506_1_891 | -
G6PP: Glucose-6-phosphate phosphatase | H2O + D-Glucose 6-phosphate => D-Glucose + Phosphate | cytosol | 3.1.3.58, 3.1.3.9 | lcl_NC_006958_1_prot_WP_003858506_1_891 | -
GALT: Galactose 1 phosphate uridylyltransferase | Alpha-D-Galactose 1-phosphate + H+ + UTP <=> UDPgalactose + Diphosphate | cytosol | 2.7.7.64, 2.7.7.10 | lcl_NC_006958_1_prot_WP_011014867_1_1975 | -
UDCPGT: Undecaprenol-phosphate galactosephosphotransferase | UDPgalactose + Undecaprenyl phosphate + 2 H+ => Undecaprenyl diphosphate galactose + UMP | cytosol | - | - | -
UDCPRT: Rhamnosyl transferase | Undecaprenyl diphosphate galactose + DTDP-L-rhamnose => Undecaprenyl diphosphate galactose-rhamnose + H+ + DTDP | cytosol | - | - | -
UDCPMT: Mannosyl transferase | Undecaprenyl diphosphate galactose-rhamnose + GDP-D-mannose => Undecaprenyl diphosphate galactose-rhamnose-mannose + GDP + H+ | cytosol | - | - | -
NTD2: 5'-nucleotidase (UMP) | H2O + UMP => Phosphate + Uridine | cytosol | 3.1.3.5 | lcl_NC_006958_1_prot_WP_011015485_1_2782 | -
GARFT: Phosphoribosylglycinamide formyltransferase | N1-(5-Phospho-D-ribosyl)glycinamide + 10-Formyltetrahydrofolate <=> N2-Formyl-N1-(5-phospho-D-ribosyl)glycinamide + H+ + 5,6,7,8-Tetrahydrofolate | cytosol | 2.1.2.2 | lcl_NC_006958_1_prot_WP_011265636_1_836 | -
GDPDPK: GDP diphosphokinase | GDP + ATP => Guanosine 3',5'-bis(diphosphate) + AMP + H+ | cytosol | 2.7.6.5 | lcl_NC_006958_1_prot_WP_011014279_1_1272 | -
PPGPPDP: Guanosine-3',5'-bis(diphosphate) 3'-diphosphatase | Guanosine 3',5'-bis(diphosphate) + H2O => GDP + Diphosphate | cytosol | 3.1.7.2 | lcl_NC_006958_1_prot_WP_011014279_1_1272 | -
GDPMNP: GDP-mannose phyrophosphatase | H2O + GDP-D-mannose => 2 H+ + D-Mannose 1-phosphate + GMP | cytosol | 3.6.1.21, 3.6.1.- | - | -
GDPTPDP: Guanosine 3'-diphosphate 5'-triphosphate 3'-diphosphatase | H2O + Guanosine 3'-diphosphate 5'-triphosphate => GTP + Diphosphate | cytosol | 3.1.7.2 | lcl_NC_006958_1_prot_WP_011014279_1_1272 | -
GLCNt2ir: D gluconate transport via proton symport | D Gluconate [extracellular space] + H+ [extracellular space] => D Gluconate [cytosol] + H+ [cytosol] | several | - | lcl_NC_006958_1_prot_WP_011015481_1_2778 | -
GNKr: Gluconokinase | D Gluconate + ATP => H+ + ADP + 6-Phospho-D-gluconate | cytosol | 2.7.1.12 | - | -
GLCNt2r: D-gluconate transport via proton symport, reversible | D-Gluconate [extracellular space] + H+ [extracellular space] <=> H+ [cytosol] + D-Gluconate [cytosol] | several | - | lcl_NC_006958_1_prot_WP_011015481_1_2778 | -
GLCNt2rpp: D-gluconate transport via proton symport, reversible (periplasm) | H+ [periplasm] + D-Gluconate [periplasm] <=> H+ [cytosol] + D-Gluconate [cytosol] | several | - | lcl_NC_006958_1_prot_WP_011015481_1_2778 | -